Lipid Metabolism in an organism or community that the file does not name
Subsystem of SRR9220721.asm1 (Gibbons-Lab/2021_microbiome_course_data), a genome-scale metabolic model of an organism or community that the file does not name. It holds 8 reactions and 7 genes.
The model file names no subsystems; reactions are grouped by the subsystem or pathway that their identifiers have in BiGG, VMH, KEGG or MetaCyc, so a group may be only a fragment of its pathway.

1. Alkaline phosphatase
   Dihydroxyacetone phosphate + H2O => Dihydroxyacetone + Phosphate  (cytosol)
   Genes: k141_120_95

2. Glycerate kinase
   ATP + (R)-Glycerate => 3-Phospho-D-glycerate + ADP + H+  (cytosol)
   Genes: k141_102_3 or k141_122_109

3. Glycerophosphodiester phosphodiesterase (Glycerophosphocholine)
   Sn-Glycero-3-phosphocholine + H2O => Choline + Glycerol 3-phosphate + H+  (extracellular space)
   Genes: k141_206_10 or k141_43_105

4. Glycerophosphodiester phosphodiesterase (Glycerophosphoethanolamine)
   Glycerophosphoglycerol + H2O => Glycerol 3-phosphate + Glycerol + H+  (extracellular space)
   Genes: k141_206_10 or k141_43_105

5. Glycerophosphodiester phosphodiesterase (Glycerophosphoserine)
   Glycerophosphoserine + H2O => Glycerol 3-phosphate + H+ + L-Serine  (extracellular space)
   Genes: k141_206_10 or k141_43_105

6. Glycerophosphodiester phosphodiesterase (Glycerophosphoglycerol)
   Glycerophosphoglycerol [extracellular space] + H2O [cytosol] => Glycerol 3-phosphate [cytosol] + Glycerol [cytosol] + H+ [cytosol]
   Genes: k141_206_10 or k141_43_105

7. Glycerol kinase (reversible)
   ATP + Glycerol => ADP + Glycerol 3-phosphate + H+  (cytosol)
   Genes: k141_128_93

8. NAD diphosphatase, peroxisomal
   H2O + Nicotinamide adenine dinucleotide <=> AMP + NMN + 2 H+  (cytosol)
   Genes: k141_160_88

Genes: k141_120_95, k141_102_3, k141_122_109, k141_128_93, k141_206_10, k141_43_105, k141_160_88